thiamine diphosphate biosynthesis III (Staphylococcus) in an organism or community that the file does not name
Subsystem of bin_019 (David-Lee86/min-com-choc), a genome-scale metabolic model of an organism or community that the file does not name. It holds 3 reactions and 2 genes.

1. 2-methyl-4-amino-5-hydroxymethylpyrimidine-diphosphate:2-(2-carboxy-4-methylthiazol-5-yl)ethyl phosphate 2-methyl-4-aminopyrimidine-5-methenyltransferase (RXN-12610)
   2-(2-carboxy-4-methylthiazol-5-yl)ethyl phosphate + 4-amino-2-methyl-5-(diphosphooxymethyl)pyrimidine + 2 H+ → thiamine phosphate + CO2 + diphosphate  (cytosol)
   Genes: bin_019_contig24_3576_4226_-

2. acid phosphatase (RXNQT-4191)
   thiamine phosphate + H2O → thiamine + phosphate  (cytosol)
   Genes: bin_019_contig17_53557_54684_+

3. ATP:thiamin pyrophosphotransferase (THIAMIN-PYROPHOSPHOKINASE-RXN)
   thiamine + ATP → H+ + thiamine diphosphate + AMP  (cytosol)

Genes: bin_019_contig17_53557_54684_+, bin_019_contig24_3576_4226_-